Xylan Metabolism in an organism or community that the file does not name
Subsystem of SRR9206395.asm1 (Gibbons-Lab/2021_microbiome_course_data), a genome-scale metabolic model of an organism or community that the file does not name. It holds 4 reactions and 2 genes.
The model file names no subsystems; reactions are grouped by the subsystem or pathway that their identifiers have in BiGG, VMH, KEGG or MetaCyc, so a group may be only a fragment of its pathway.

- H2O + Xylan (4 backbone units, 1 glcur side chain) ⇌ D-Glucuronate + Xylotetraose in the cytosol. Alpha-glucuronidase, de-branching xylan, no gene assigned.
- 3 H2O + Xylotetraose ⇌ 4 D-Xylose in the cytosol. Exo-xylosidase, encoded by k141_32_50 or k141_32_58.
- 2 H2O + Xylotriose ⇌ 3 D-Xylose in the cytosol. Exo-xylosidase, encoded by k141_32_50 or k141_32_58.
- H2O + Xylobiose ⇌ 2 D-Xylose in the cytosol. Exo-xylosidase, encoded by k141_32_50 or k141_32_58.